Path2Models BMID000000141270: Synthesis and degradation of ketone bodies
Organism: Caulobacter crescentus (strain NA1000 / CB15N)
4 reactions and 17 genes.
The model assigns no subsystems; reactions are grouped by the KEGG pathway of their KEGG reaction, so a group may be only a fragment of its pathway. Arrows are two-way because the pipeline did not curate directions.

- (R)-3-hydroxybutanoate + NAD(+) ⇌ H(+) + NADH(2-) + acetoacetate in the intracellular. (R)-3-Hydroxybutanoate:NAD+ oxidoreductase (EC 1.1.1.30), encoded by CCNA_03495 or MetaCyc_CCNA_03495_MONOMER.
- acetoacetate + acetyl-CoA(4-) ⇌ (3S)-3-hydroxy-3-methylglutaryl-CoA(5-) in the intracellular. (S)-3-hydroxy-3-methylglutaryl-CoA acetoacetate-lyase (acetyl-CoA-forming) (EC 4.1.3.4), encoded by CCNA_00500 or MetaCyc_CCNA_00500_MONOMER.
- acetoacetate + succinyl-CoA(5-) ⇌ acetoacetyl-CoA(4-) + succinate(2-) in the intracellular. succinyl-CoA:acetoacetate CoA-transferase (EC 2.8.3.5), encoded by CCNA_00206 or CCNA_00207 or CCNA_02488 or CCNA_02489.
- CoA + acetoacetyl-CoA(4-) ⇌ 2 acetyl-CoA(4-) in the intracellular. Acetyl-CoA:acetyl-CoA C-acetyltransferase (EC 2.3.1.16, 2.3.1.9), encoded by CCNA_00075 or CCNA_00266 or CCNA_00544 or CCNA_00820 or CCNA_00938 or CCNA_01499 or CCNA_02045 or CCNA_03209 or CCNA_03575.

Genes: CCNA_00075, CCNA_00266, CCNA_00544, CCNA_00820, CCNA_00938, CCNA_01499, CCNA_02045, CCNA_03209, CCNA_03575, CCNA_00500, MetaCyc_CCNA_00500_MONOMER, CCNA_03495, MetaCyc_CCNA_03495_MONOMER, CCNA_00206, CCNA_00207, CCNA_02488, CCNA_02489